A KEGG organism pathway
Organism: Pampinifervens florentissimum (Prokaryotes > Bacteria > Aquificota > Pampinifervens)
Genes are placed on KEGG's reference pathway by orthology. The organism may not use every step.
Only part of this genome's gene assignments is listed here.

[Reaction sequence 1 (genes listed for only part of it)]
1. UDP <=> dUDP. Reaction R02018.
2. dUDP <=> dUTP. ATP + dUDP <=> ADP + dUTP (R02331, EC 2.7.4.6). Catalysed by nucleoside-diphosphate kinase: ndk (G3M65_09115).
3. dUTP => dUMP. dUTP + H2O <=> dUMP + Diphosphate (R02100, EC 3.6.1.23). Catalysed by dUTP diphosphatase: dut (G3M65_04250).
4. dUMP => dTMP. 5,10-Methylenetetrahydrofolate + dUMP + NADPH + H+ <=> Tetrahydrofolate + dTMP + NADP+ (R06613, EC 2.1.1.148). Catalysed by thymidylate synthase (FAD): thyX (G3M65_09310).
5. dTMP => dTDP. ATP + dTMP <=> ADP + dTDP (R02094, EC 2.7.4.9). Catalysed by dTMP kinase: tmk (G3M65_03815).
6. dTDP <=> dTTP. ATP + dTDP <=> ADP + dTTP (R02093, EC 2.7.4.6). Catalysed by nucleoside-diphosphate kinase: ndk.

[Reaction sequence 2 (genes listed for only part of it)]
1. IMP => Xanthosine 5'-phosphate. Reaction R01130.
2. Xanthosine 5'-phosphate => GMP. ATP + Xanthosine 5'-phosphate + Ammonia <=> AMP + Diphosphate + GMP (R01230, EC 6.3.5.2). Catalysed by GMP synthase (glutamine-hydrolysing): guaA (G3M65_01125). Alternatively: ATP + Xanthosine 5'-phosphate + L-Glutamine + H2O <=> AMP + Diphosphate + GMP + L-Glutamate (R01231, EC 6.3.5.2). Catalysed by GMP synthase (glutamine-hydrolysing): guaA.
3. GMP <=> GDP. ATP + GMP <=> ADP + GDP (R00332, EC 2.7.4.8). Catalysed by guanylate kinase: gmk (G3M65_08130).
4. GDP <=> GTP. ATP + GDP <=> ADP + GTP (R00330, EC 2.7.4.6). Catalysed by nucleoside-diphosphate kinase: ndk.

[Reaction sequence 3 (genes listed for only part of it)]
1. ADP => dADP. Reaction R02017.
2. dADP <=> dATP. ATP + dADP <=> ADP + dATP (R01137, EC 2.7.4.6). Catalysed by nucleoside-diphosphate kinase: ndk.
3. New starting compound: GDP => dGDP. Reaction R02019.
4. dGDP <=> dGTP. ATP + dGDP <=> ADP + dGTP (R01857, EC 2.7.4.6). Catalysed by nucleoside-diphosphate kinase: ndk.
5. New starting compound: CDP => dCDP. Reaction R02024.
6. dCDP <=> dCTP. ATP + dCDP <=> ADP + dCTP (R02326, EC 2.7.4.6). Catalysed by nucleoside-diphosphate kinase: ndk.
7. New starting compound: UDP <=> dUDP. Reaction R02018.
8. dUDP <=> dUTP. Reaction R02331 (ndk), as in step 2 of reaction sequence 1.

[Further reactions]
  IMP => Inosine. IMP + H2O <=> Inosine + Orthophosphate (R01126, EC 3.1.3.5). Catalysed by 5'/3'-nucleotidase: surE (G3M65_02270).
  AMP => Adenosine. AMP + H2O <=> Adenosine + Orthophosphate (R00183, EC 3.1.3.5). Catalysed by 5'/3'-nucleotidase: surE.
  ADP <=> ATP. ATP + NDP <=> ADP + Nucleoside triphosphate (R00331, EC 2.7.4.6). Catalysed by nucleoside-diphosphate kinase: ndk.
  UDP <=> UTP. ATP + UDP <=> ADP + UTP (R00156, EC 2.7.4.6). Catalysed by nucleoside-diphosphate kinase: ndk.
  CTP <=> CDP. ATP + CDP <=> ADP + CTP (R00570, EC 2.7.4.6). Catalysed by nucleoside-diphosphate kinase: ndk.
  GMP => Guanosine. GMP + H2O <=> Guanosine + Orthophosphate (R01227, EC 3.1.3.5). Catalysed by 5'/3'-nucleotidase: surE.
  Hypoxanthine => IMP. IMP + Diphosphate <=> Hypoxanthine + 5-Phospho-alpha-D-ribose 1-diphosphate (R01132, EC 2.4.2.8). Catalysed by hypoxanthine phosphoribosyltransferase: hpt (G3M65_02510).
  dGMP => Deoxyguanosine. dGMP + H2O <=> Deoxyguanosine + Orthophosphate (R01968, EC 3.1.3.5). Catalysed by 5'/3'-nucleotidase: surE.
  Guanine => GMP. GMP + Diphosphate <=> Guanine + 5-Phospho-alpha-D-ribose 1-diphosphate (R01229, EC 2.4.2.8). Catalysed by hypoxanthine phosphoribosyltransferase: hpt.
  dGMP <=> dGDP. ATP + dGMP <=> ADP + dGDP (R02090, EC 2.7.4.8). Catalysed by guanylate kinase: gmk.
  Uracil => UMP. UMP + Diphosphate <=> Uracil + 5-Phospho-alpha-D-ribose 1-diphosphate (R00966, EC 2.4.2.9). Catalysed by uracil phosphoribosyltransferase: upp (G3M65_02415).
  UMP => Uridine. UMP + H2O <=> Uridine + Orthophosphate (R00963, EC 3.1.3.5). Catalysed by 5'/3'-nucleotidase: surE.
  CMP => Cytidine. CMP + H2O <=> Cytidine + Orthophosphate (R00511, EC 3.1.3.5). Catalysed by 5'/3'-nucleotidase: surE.
  dUMP => dUDP. ATP + dUMP <=> ADP + dUDP (R02098, EC 2.7.4.9). Catalysed by dTMP kinase: tmk.
  dUMP => Deoxyuridine. dUMP + H2O <=> Deoxyuridine + Orthophosphate (R02102, EC 3.1.3.5). Catalysed by 5'/3'-nucleotidase: surE.
  dCMP => Deoxycytidine. dCMP + H2O <=> Deoxycytidine + Orthophosphate (R01664, EC 3.1.3.5). Catalysed by 5'/3'-nucleotidase: surE.
  dCTP => dUTP. dCTP + H2O <=> dUTP + Ammonia (R02325, EC 3.5.4.13). Catalysed by dCTP deaminase: dcd (G3M65_06035).
  dTMP => Thymidine. dTMP + H2O <=> Thymidine + Orthophosphate (R01569, EC 3.1.3.5). Catalysed by 5'/3'-nucleotidase: surE.
  dTTP => dTMP. dTTP + H2O <=> dTMP + Diphosphate (R11323, EC 3.6.1.9, 3.6.1.-). Catalysed by nucleoside triphosphate diphosphatase: mazG (G3M65_01535); nucleoside triphosphate pyrophosphatase: maf (G3M65_07445).
  Xanthine => Xanthosine 5'-phosphate. Xanthosine 5'-phosphate + Diphosphate <=> Xanthine + 5-Phospho-alpha-D-ribose 1-diphosphate (R02142, EC 2.4.2.8). Catalysed by hypoxanthine phosphoribosyltransferase: hpt.
  Xanthosine 5'-phosphate => Xanthosine. Xanthosine 5'-phosphate + H2O <=> Xanthosine + Orthophosphate (R02719, EC 3.1.3.5). Catalysed by 5'/3'-nucleotidase: surE.
  ATP => AMP. ATP + H2O <=> AMP + Diphosphate (R00087, EC 3.6.1.9). Catalysed by nucleoside triphosphate diphosphatase: mazG.
  GTP => GMP. GTP + H2O <=> GMP + Diphosphate (R00426, EC 3.6.1.9). Catalysed by nucleoside triphosphate diphosphatase: mazG.
  UTP => UMP. UTP + H2O <=> UMP + Diphosphate (R00662, EC 3.6.1.9, 3.6.1.-). Catalysed by nucleoside triphosphate diphosphatase: mazG; nucleoside triphosphate pyrophosphatase: maf.
  CTP => CMP. CTP + H2O <=> CMP + Diphosphate (R00515, EC 3.6.1.9, 3.6.1.-). Catalysed by nucleoside triphosphate diphosphatase: mazG; nucleoside triphosphate pyrophosphatase: maf.
  XTP => Xanthosine 5'-phosphate. XTP + H2O <=> Xanthosine 5'-phosphate + Diphosphate (R02720, EC 3.6.1.66). Catalysed by XTP/dITP diphosphohydrolase: rdgB (G3M65_09170).
  dIDP <=> dITP. ATP + dIDP <=> ADP + dITP (R03530, EC 2.7.4.6). Catalysed by nucleoside-diphosphate kinase: ndk.
  dITP => 2'-Deoxyinosine 5'-phosphate. dITP + H2O <=> 2'-Deoxyinosine 5'-phosphate + Diphosphate (R03531, EC 3.6.1.66). Catalysed by XTP/dITP diphosphohydrolase: rdgB.
  2'-Deoxyinosine 5'-phosphate => Deoxyinosine. 2'-Deoxyinosine 5'-phosphate + H2O <=> Deoxyinosine + Orthophosphate (R12958, EC 3.1.3.5). Catalysed by 5'/3'-nucleotidase: surE.
  IDP <=> ITP. ATP + IDP <=> ADP + ITP (R00722, EC 2.7.4.6). Catalysed by nucleoside-diphosphate kinase: ndk.
  dAMP => Deoxyadenosine. dAMP + H2O <=> Deoxyadenosine + Orthophosphate (R02088, EC 3.1.3.5). Catalysed by 5'/3'-nucleotidase: surE.

This pathway is Nucleotide metabolism - Pampinifervens florentissimum.
KEGG pathway pflo01232
Class: Pathway map

[Modules complete in this genome]
  Adenine ribonucleotide biosynthesis, IMP => ADP,ATP (M00049)
  Pyrimidine deoxyribonucleotide biosynthesis, UDP => dTTP (M00938)
